EMBL GEMs Butyricicoccus pullicaecorum 1 2: Exchange and demand reactions
Organism: Butyricicoccus pullicaecorum 1 2
133 reactions.

Boundary reactions, extracellular space, both ways: D-Glucose; H2O; H+; 2 Hydroxymethyl phenol; 2-Phosphoglycolate; L-Leucine; L-Alanine; Chloride; L-alanine-D-glutamate-meso-2,6-diaminoheptanedioate-D-alanine; 5-Methylthio-D-ribose; L-Arabinose; L Arabinitol; Acetoacetate; Acetaldehyde; N-Acetyl-D-glucosamine; N-Acetyl-D-mannosamine; Phosphate; Riboflavin; Ammonium; Adenine; L-Malate; D-Alanyl-D-alanine; D-Alanine; Glycine; L-Serine; L-Threonine; L-Arginine; Cys-Gly; Maltose; N-Acetyl-D-glucosamine(anhydrous)N-Acetylmuramic acid; D Arabinose; Fe3+; Arbutin; L-Lysine; L-Aspartate; Arsenite; Arsenate; Potassium; L-Proline; Cellobiose; Methanol; Alpha Methyl D glucoside; Beta Methylglucoside; Butyrate (n-C4:0); Benzoate; Calcium; 1,5-Diaminopentane; Citrate; Magnesium; Mn2+; Co2+; Zinc; Succinate; Formate; CO2; Cytosine; Cu2+; O2; L-Glutamate; Cytidine; 2-Dehydro-3-deoxy-D-gluconate; Deoxyribose; D-Serine; D-Galacturonate; Ethanolamine; Fe2+; Folate; D-Fructose; D-Fructuronate; D-Galactose; D-Galactarate; Galactitol; D-Glucosamine; D-Gluconate; D-Glyceraldehyde; Glycolate; Guanine; Hydrogen sulfide; Protoheme; 4-Hydroxyphenylacetate; Hydroquinone; Hypoxanthine; Hexanoate (n-C6:0); Taurine; Indole 3 acetaldehyde; L-Idonate; L-Isoleucine; Myo-Inositol; Lactose; L-alanine-L-glutamate; L-Lactate; Maltoheptaose; D-Mannose; Two linked disacharide pentapeptide murein units (uncrosslinked, middle of chain); Two disacharide linked murein units, pentapeptide crosslinked tetrapeptide (A2pm->D-ala) (middle of chain); Two disacharide linked murein units, pentapeptide corsslinked tripeptide (A2pm->A2pm) (middle of chain); Three linked disacharide pentapeptide murein units (uncrosslinked, middle of chain); Three disacharide linked murein units (pentapeptide crosslinked tetrapeptide (A2pm->D-ala) tetrapeptide corsslinked tetrapeptide (A2pm->D-ala)) (middle of chain); Two disacharide linked murein units, tetrapeptide corsslinked tetrapeptide (A2pm->D-ala) (middle of chain); Three disacharide linked murein units (tetrapeptide crosslinked tetrapeptide (A2pm->D-ala) & tetrapeptide corsslinked tetrapeptide (A2pm->D-ala)) (middle of chain); Two linked disacharide pentapeptide and tetrapeptide murein units (uncrosslinked, middle of chain); Two linked disacharide tetrapeptide murein units (uncrosslinked, middle of chain); Two linked disacharide tetrapeptide and tripeptide murein units (uncrosslinked, middle of chain); Two linked disacharide pentapeptide and tripeptide murein units (uncrosslinked, middle of chain); Melibiose; Molybdate; Undecaprenyl-diphospho-N-acetylmuramoyl-(N-acetylglucosamine)-L-ala-D-glu-meso-2,6-diaminopimeloyl-D-ala-D-ala; Undecaprenyl diphosphate; NMN; Nitrite; (R)-Pantothenate; Propionate (n-C3:0); Putrescine; Sulfate; Urate; L-Valine; Raffinose; Spermidine; Urea; D-Ribose; Salicin; D-Sorbitol; Sulfur; Sucrose; Thiamin; Trehalose; Undecaprenyl phosphate; Xanthine; D-Xylose.
Boundary reactions, cytosol, leaves the system: 4-Hydroxy-benzyl alcohol; 5'-deoxyribose; 4-hydroxy-5-methyl-3(2H)-furanone; Molybdate.